Glyoxylate Metabolism in an organism or community that the file does not name
Subsystem of Ecoli2011-iJO1366 (ankueken/network_reduction_by_balanced_complexes), a genome-scale metabolic model of an organism or community that the file does not name. It holds 4 reactions.
The model file names no subsystems; reactions are grouped by the subsystem or pathway that their identifiers have in BiGG, VMH, KEGG or MetaCyc, so a group may be only a fragment of its pathway.

1. Glyoxalate carboligase, EC 4.1.1.47
   2 Glyoxylate + H+ → 2-Hydroxy-3-oxopropanoate + CO2  (cytosol)

2. Glycerate kinase, EC 2.7.1.31
   ATP C10H12N5O13P3 + (R)-Glycerate → 3-Phospho-D-glycerate + ADP C10H12N5O10P2 + H+  (cytosol)

3. Glycolate dehydrogenase (NAD), EC 1.1.1.26, 1.1.1.29, 1.1.1.79
   Glyoxylate + H+ + NADH → Glycolate C2H3O3 + NAD+  (cytosol)

4. Glycolate dehydrogenase (NADP), EC 1.1.1.79
   Glyoxylate + H+ + NADPH → Glycolate C2H3O3 + NADP+  (cytosol)